A KEGG organism pathway
Organism: Staphylococcus ratti (Prokaryotes > Bacteria > Bacilli > Staphylococcus) (part 5 of 6)
Derived from the reference map by orthology, which does not show that the pathway is active here.

Further reactions
* 2-Methylpropanoyl-CoA <=> [Dihydrolipoyllysine-residue (2-methylpropanoyl)transferase] S-(2-methylpropanoyl)dihydrolipoyllysine. 2-Methylpropanoyl-CoA + Enzyme N6-(dihydrolipoyl)lysine <=> CoA + [Dihydrolipoyllysine-residue (2-methylpropanoyl)transferase] S-(2-methylpropanoyl)dihydrolipoyllysine (R02662, EC 2.3.1.168). Catalysed by 2-oxoisovalerate dehydrogenase E2 component (dihydrolipoyl transacylase): LN051_05885.
* D-Phenylalanine <=> Phenylpyruvate. D-Phenylalanine + 2-Oxoglutarate <=> Phenylpyruvate + D-Glutamate (R01582, EC 2.6.1.21). Catalysed by D-alanine transaminase: dat.
* Itaconate <=> Itaconyl-CoA. ATP + Itaconate + CoA <=> ADP + Orthophosphate + Itaconyl-CoA (R02404, EC 6.2.1.5). Catalysed by succinyl-CoA synthetase alpha subunit: sucD; succinyl-CoA synthetase beta subunit: sucC.
* GTP <=> Guanosine 3'-diphosphate 5'-triphosphate. ATP + GTP <=> AMP + Guanosine 3'-diphosphate 5'-triphosphate (R00429, EC 2.7.6.5). Catalysed by GTP diphosphokinase / guanosine-3',5'-bis(diphosphate) 3'-diphosphatase: LN051_05270; GTP pyrophosphokinase: LN051_01560, LN051_08255.
* Guanosine 3'-diphosphate 5'-triphosphate <=> Guanosine 3',5'-bis(diphosphate). Guanosine 3'-diphosphate 5'-triphosphate + H2O <=> Guanosine 3',5'-bis(diphosphate) + Orthophosphate (R03409, EC 3.6.1.11, 3.6.1.40). Catalysed by exopolyphosphatase / guanosine-5'-triphosphate,3'-diphosphate pyrophosphatase: ppx (LN051_04240).
* Guanosine 3',5'-bis(diphosphate) <=> GDP. Guanosine 3',5'-bis(diphosphate) + H2O <=> GDP + Diphosphate (R00336, EC 3.1.7.2). Catalysed by GTP diphosphokinase / guanosine-3',5'-bis(diphosphate) 3'-diphosphatase: LN051_05270.
* GDP <=> GTP. GTP + Pyruvate <=> GDP + Phosphoenolpyruvate (R00430, EC 2.7.1.40). Catalysed by pyruvate kinase: pyk.
* Guanine <=> GMP. GMP + Diphosphate <=> Guanine + 5-Phospho-alpha-D-ribose 1-diphosphate (R01229, EC 2.4.2.22, 2.4.2.8). Catalysed by hypoxanthine phosphoribosyltransferase: hpt (LN051_10515); xanthine phosphoribosyltransferase: xpt (LN051_11095).
* Xanthine <=> Xanthosine 5'-phosphate. Xanthosine 5'-phosphate + Diphosphate <=> Xanthine + 5-Phospho-alpha-D-ribose 1-diphosphate (R02142, EC 2.4.2.22, 2.4.2.8). Catalysed by hypoxanthine phosphoribosyltransferase: hpt; xanthine phosphoribosyltransferase: xpt.
* Xanthosine <=> Xanthine. Xanthosine + Orthophosphate <=> Xanthine + alpha-D-Ribose 1-phosphate (R02297, EC 2.4.2.1). Catalysed by purine-nucleoside phosphorylase: deoD.
* dGTP <=> dGMP. dGTP + H2O <=> dGMP + Diphosphate (R01855, EC 3.6.1.-). Catalysed by XTP/dITP diphosphohydrolase: LN051_07485.
* Deoxyguanosine <=> dGMP. ATP + Deoxyguanosine <=> ADP + dGMP (R01967, EC 2.7.1.113). Catalysed by deoxyguanosine kinase: LN051_10140.
* Deoxyguanosine <=> Guanine. Deoxyguanosine + Orthophosphate <=> Guanine + 2-Deoxy-D-ribose 1-phosphate (R01969, EC 2.4.2.1). Catalysed by purine-nucleoside phosphorylase: deoD.
* GTP <=> dGTP. GTP + Formate <=> dGTP + CO2 + H2O (R11633, EC 1.1.98.6). Catalysed by ribonucleoside-triphosphate reductase (formate): nrdD (LN051_00295).
* Dihydrofolate <=> Folate. Dihydrofolate + NAD+ <=> Folate + NADH + H+ (R02235, EC 1.5.1.3). Catalysed by dihydrofolate reductase: LN051_06220.
* Folate <=> Tetrahydrofolate. Tetrahydrofolate + 2 NAD+ <=> Folate + 2 NADH + 2 H+ (R00937, EC 1.5.1.3). Catalysed by dihydrofolate reductase: LN051_06220.
* Folinic acid <=> 5,10-Methenyltetrahydrofolate. ATP + Folinic acid + H+ <=> ADP + Orthophosphate + 5,10-Methenyltetrahydrofolate (R02301, EC 6.3.3.2). Catalysed by 5-formyltetrahydrofolate cyclo-ligase: LN051_05710.
* Tetrahydrofolate <=> 10-Formyltetrahydrofolate. L-Methionyl-tRNA + 10-Formyltetrahydrofolate <=> Tetrahydrofolate + N-Formylmethionyl-tRNA (R03940, EC 2.1.2.9). Catalysed by methionyl-tRNA formyltransferase: fmt (LN051_07220).
* Tetrahydrofolate <=> 5,10-Methenyltetrahydrofolate. 5'-Phosphoribosylglycinamide + 5,10-Methenyltetrahydrofolate + H2O <=> 5'-Phosphoribosyl-N-formylglycinamide + Tetrahydrofolate (R04326, EC 2.1.2.2). Catalysed by phosphoribosylglycinamide formyltransferase 1: purN.
* Folate <=> Tetrahydrofolate. Tetrahydrofolate + 2 NADP+ <=> Folate + 2 NADPH + 2 H+ (R00940, EC 1.5.1.3). Catalysed by dihydrofolate reductase: LN051_06220.
* Dihydrofolate <=> Folate. Dihydrofolate + NADP+ <=> Folate + NADPH + H+ (R02236, EC 1.5.1.3). Catalysed by dihydrofolate reductase: LN051_06220.
* P1,P4-Bis(5'-adenosyl)tetraphosphate <=> ADP. P1,P4-Bis(5'-adenosyl)tetraphosphate + H2O <=> 2 ADP (R00125, EC 3.6.1.41). Catalysed by bis(5'-nucleosyl)-tetraphosphatase (symmetrical): yqeK (LN051_05460).
* Adenosine <=> Adenine. Adenosine + Orthophosphate <=> Adenine + alpha-D-Ribose 1-phosphate (R01561, EC 2.4.2.1). Catalysed by purine-nucleoside phosphorylase: deoD; purine-nucleoside/S-methyl-5'-thioadenosine phosphorylase / adenosine deaminase: pgeF.
* AMP <=> Adenine. AMP + Diphosphate <=> Adenine + 5-Phospho-alpha-D-ribose 1-diphosphate (R00190, EC 2.4.2.7). Catalysed by adenine phosphoribosyltransferase: LN051_05265.
* dATP <=> dADP. dATP + Pyruvate <=> dADP + Phosphoenolpyruvate (R01138, EC 2.7.1.40). Catalysed by pyruvate kinase: pyk.
* dADP <=> dAMP. ATP + dAMP <=> ADP + dADP (R01547, EC 2.7.4.3). Catalysed by adenylate kinase: LN051_02720.
* Deoxyadenosine <=> Deoxyinosine. Deoxyadenosine + H2O <=> Deoxyinosine + Ammonia (R02556, EC 3.5.4.4). Catalysed by adenosine deaminase: add.
* Deoxyadenosine <=> Adenine. Deoxyadenosine + Orthophosphate <=> Adenine + 2-Deoxy-D-ribose 1-phosphate (R02557, EC 2.4.2.1). Catalysed by purine-nucleoside phosphorylase: deoD.
* dAMP <=> Deoxyadenosine. ATP + Deoxyadenosine <=> ADP + dAMP (R02089, EC 2.7.1.76). Catalysed by deoxyadenosine/deoxycytidine kinase: LN051_10145.
* ATP <=> dATP. ATP + Formate <=> dATP + CO2 + H2O (R11634, EC 1.1.98.6). Catalysed by ribonucleoside-triphosphate reductase (formate): nrdD.
* L-Methionine <=> L-Methionine S-oxide. L-Methionine + Thioredoxin disulfide + H2O <=> L-Methionine S-oxide + Thioredoxin (R02025, EC 1.8.4.14). Catalysed by L-methionine (R)-S-oxide reductase: LN051_04910.
* 1-(5'-Phosphoribosyl)-5-amino-4-imidazolecarboxamide <=> 5-Amino-4-imidazolecarboxyamide. 1-(5'-Phosphoribosyl)-5-amino-4-imidazolecarboxamide + Diphosphate <=> 5-Amino-4-imidazolecarboxyamide + 5-Phospho-alpha-D-ribose 1-diphosphate (R04378, EC 2.4.2.7). Catalysed by adenine phosphoribosyltransferase: LN051_05265.
* Hypoxanthine <=> Deoxyinosine. Deoxyinosine + Orthophosphate <=> Hypoxanthine + 2-Deoxy-D-ribose 1-phosphate (R02748, EC 2.4.2.1). Catalysed by purine-nucleoside phosphorylase: deoD.
* IMP <=> Hypoxanthine. IMP + Diphosphate <=> Hypoxanthine + 5-Phospho-alpha-D-ribose 1-diphosphate (R01132, EC 2.4.2.8). Catalysed by hypoxanthine phosphoribosyltransferase: hpt.
* IMP <=> GMP. IMP + Ammonia + NADP+ <=> GMP + NADPH + H+ (R01134, EC 1.7.1.7). Catalysed by GMP reductase: guaC (LN051_06580).
* Dimethylallyl diphosphate <=> tRNA containing 6-isopentenyladenosine. Dimethylallyl diphosphate + tRNA adenine <=> Diphosphate + tRNA containing 6-isopentenyladenosine (R01122, EC 2.5.1.75). Catalysed by tRNA dimethylallyltransferase: miaA (LN051_06720).
* 3-Methyl-2-oxobutanoic acid <=> [Dihydrolipoyllysine-residue (2-methylpropanoyl)transferase] S-(2-methylpropanoyl)dihydrolipoyllysine. 3-Methyl-2-oxobutanoic acid + Enzyme N6-(lipoyl)lysine <=> [Dihydrolipoyllysine-residue (2-methylpropanoyl)transferase] S-(2-methylpropanoyl)dihydrolipoyllysine + CO2 (R01701, EC 1.2.4.4). Catalysed by 2-oxoisovalerate dehydrogenase E1 component subunit alpha: LN051_05875; 2-oxoisovalerate dehydrogenase E1 component subunit beta: LN051_05880.
* 2-Oxobutanoate <=> Propanoyl-CoA. 2-Oxobutanoate + CoA <=> Propanoyl-CoA + Formate (R06987, EC 2.3.1.54). Catalysed by formate C-acetyltransferase: pflB.
* 2-Oxobutanoate <=> 2-(alpha-Hydroxypropyl)thiamine diphosphate. 2-Oxobutanoate + Thiamin diphosphate <=> 2-(alpha-Hydroxypropyl)thiamine diphosphate + CO2 (R10996, EC 1.2.4.4). Catalysed by 2-oxoisovalerate dehydrogenase E1 component subunit alpha: LN051_05875; 2-oxoisovalerate dehydrogenase E1 component subunit beta: LN051_05880.
* 2-(alpha-Hydroxypropyl)thiamine diphosphate <=> Enzyme N6-(S-propyldihydrolipoyl)lysine. 2-(alpha-Hydroxypropyl)thiamine diphosphate + Enzyme N6-(lipoyl)lysine <=> Enzyme N6-(S-propyldihydrolipoyl)lysine + Thiamin diphosphate (R10997, EC 1.2.4.4). Catalysed by 2-oxoisovalerate dehydrogenase E1 component subunit alpha: LN051_05875; 2-oxoisovalerate dehydrogenase E1 component subunit beta: LN051_05880.
* (S)-3-Methyl-2-oxopentanoic acid <=> [Dihydrolipoyllysine-residue (2-methylpropanoyl)transferase] S-(2-methylbutanoyl)dihydrolipoyllysine. (S)-3-Methyl-2-oxopentanoic acid + Enzyme N6-(lipoyl)lysine <=> [Dihydrolipoyllysine-residue (2-methylpropanoyl)transferase] S-(2-methylbutanoyl)dihydrolipoyllysine + CO2 (R04225, EC 1.2.4.4). Catalysed by 2-oxoisovalerate dehydrogenase E1 component subunit alpha: LN051_05875; 2-oxoisovalerate dehydrogenase E1 component subunit beta: LN051_05880.
* (S)-2-Methylbutanoyl-CoA <=> [Dihydrolipoyllysine-residue (2-methylpropanoyl)transferase] S-(2-methylbutanoyl)dihydrolipoyllysine. (S)-2-Methylbutanoyl-CoA + Enzyme N6-(dihydrolipoyl)lysine <=> CoA + [Dihydrolipoyllysine-residue (2-methylpropanoyl)transferase] S-(2-methylbutanoyl)dihydrolipoyllysine (R03174, EC 2.3.1.168). Catalysed by 2-oxoisovalerate dehydrogenase E2 component (dihydrolipoyl transacylase): LN051_05885.
* D-Fructose <=> D-Fructose 6-phosphate. ATP + D-Fructose <=> ADP + D-Fructose 6-phosphate (R00760, EC 2.7.1.4). Catalysed by fructokinase: LN051_06560.
* D-Fructose 1-phosphate <=> Glycerone phosphate. D-Fructose 1-phosphate <=> Glycerone phosphate + D-Glyceraldehyde (R02568, EC 4.1.2.13). Catalysed by fructose-bisphosphate aldolase, class I: LN051_00930; fructose-bisphosphate aldolase, class II: LN051_03160.
* D-Fructose 1-phosphate <=> D-Fructose 1,6-bisphosphate. ATP + D-Fructose 1-phosphate <=> ADP + D-Fructose 1,6-bisphosphate (R13203, EC 2.7.1.56). Catalysed by 1-phosphofructokinase: pfkB (LN051_09495).
* D-Mannose <=> D-Mannose 6-phosphate. Protein N(pi)-phospho-L-histidine + D-Mannose <=> Protein histidine + D-Mannose 6-phosphate (R02630, EC 2.7.1.191). Catalysed by mannose PTS system EIIBCA component: LN051_01315.
* D-Fructose <=> D-Fructose 1-phosphate. Protein N(pi)-phospho-L-histidine + D-Fructose <=> Protein histidine + D-Fructose 1-phosphate (R03232, EC 2.7.1.202). Catalysed by fructose PTS system EIIBC or EIIC component: LN051_09490.
* beta-D-Glucose <=> beta-D-Glucose 6-phosphate. ATP + beta-D-Glucose <=> ADP + beta-D-Glucose 6-phosphate (R01600, EC 2.7.1.2). Catalysed by glucokinase: LN051_05725.
* alpha-D-Glucose 6-phosphate <=> alpha-D-Glucose. Protein N(pi)-phospho-L-histidine + D-Glucose <=> Protein histidine + alpha-D-Glucose 6-phosphate (R02738, EC 2.7.1.199). Catalysed by sugar PTS system EIIA component: LN051_06240; maltose/glucose PTS system EIICB component: ptsG (LN051_10100); glucose PTS system EIICBA or EIICB component: ptsG (LN051_06450).
* Cytidine <=> Uridine. Cytidine + H2O <=> Uridine + Ammonia (R01878, EC 3.5.4.5). Catalysed by cytidine deaminase: cdd (LN051_05580).
* Cytidine <=> Cytosine. Cytidine + Orthophosphate <=> Cytosine + alpha-D-Ribose 1-phosphate (R02296, EC 2.4.2.2). Catalysed by pyrimidine-nucleoside phosphorylase: LN051_03100.
* CMP <=> Cytidine. ATP + Cytidine <=> ADP + CMP (R00513, EC 2.7.1.48). Catalysed by uridine kinase: udk (LN051_05385).
* CMP <=> Cytidine. UTP + Cytidine <=> UDP + CMP (R00516). Catalysed by uridine kinase: udk.
* CMP <=> Cytidine. GTP + Cytidine <=> GDP + CMP (R00517, EC 2.7.1.48). Catalysed by uridine kinase: udk.
* CMP <=> Cytidine. dATP + Cytidine <=> dADP + CMP (R01548). Catalysed by uridine kinase: udk.
* CMP <=> Cytidine. dGTP + Cytidine <=> dGDP + CMP (R02091). Catalysed by uridine kinase: udk.
* CMP <=> Cytidine. dCTP + Cytidine <=> dCDP + CMP (R02371). Catalysed by uridine kinase: udk.
* CMP <=> Cytidine. dUTP + Cytidine <=> dUDP + CMP (R02372). Catalysed by uridine kinase: udk.
* CDP <=> CMP. ATP + CMP <=> ADP + CDP (R00512, EC 2.7.4.25). Catalysed by CMP/dCMP kinase: cmk (LN051_06020).
* dCTP <=> dUTP. dCTP + H2O <=> dUTP + Ammonia (R02325, EC 3.5.4.13). Catalysed by dCTP deaminase: dcd (LN051_01505).
* dUDP <=> dUMP. ATP + dUMP <=> ADP + dUDP (R02098, EC 2.7.4.9). Catalysed by dTMP kinase: tmk.
* dUMP <=> dCMP. dCMP + H2O <=> dUMP + Ammonia (R01663, EC 3.5.4.12). Catalysed by dCMP deaminase: LN051_05480.
* dUTP <=> UTP. UTP + Formate <=> dUTP + CO2 + H2O (R11635, EC 1.1.98.6). Catalysed by ribonucleoside-triphosphate reductase (formate): nrdD.
* CTP <=> dCTP. CTP + Formate <=> dCTP + CO2 + H2O (R11636, EC 1.1.98.6). Catalysed by ribonucleoside-triphosphate reductase (formate): nrdD.
* D-Lysine <=> 6-Amino-2-oxohexanoate. D-Lysine + 2-Oxo acid <=> 6-Amino-2-oxohexanoate + D-Amino acid (R02851, EC 2.6.1.21). Catalysed by D-alanine transaminase: dat.
* L-Serine <=> Dehydroalanine. L-Serine <=> Dehydroalanine + H2O (R00590, EC 4.3.1.17). Catalysed by L-serine dehydratase: sdaAA, sdaAB.
* L-Serine <=> 5,10-Methylenetetrahydromethanopterin. L-Serine + 5,6,7,8-Tetrahydromethanopterin <=> 5,10-Methylenetetrahydromethanopterin + Glycine + H2O (R09099, EC 2.1.2.1). Catalysed by glycine hydroxymethyltransferase: LN051_03220.
* Chitobiose <=> N-Acetyl-D-glucosamine. Chitobiose + H2O <=> 2 N-Acetyl-D-glucosamine (R00022, EC 3.2.1.52). Catalysed by beta-N-acetylhexosaminidase: LN051_00635.
* Uroporphyrinogen I <=> Coproporphyrinogen I. Uroporphyrinogen I <=> Coproporphyrinogen I + 4 CO2 (R04972, EC 4.1.1.37). Catalysed by uroporphyrinogen decarboxylase: hemE.
* Heme <=> Heme O. Heme + H2O + trans,trans-Farnesyl diphosphate <=> Heme O + Diphosphate (R07411, EC 2.5.1.141). Catalysed by heme o synthase: cyoE (LN051_07615).
* Heme O <=> Heme A. Heme O + H2O + 2 Acceptor <=> Heme A + 2 Reduced acceptor (R07412, EC 1.17.99.9). Catalysed by heme a synthase: LN051_07620.
* Hydroxyproline <=> L-1-Pyrroline-3-hydroxy-5-carboxylate. Hydroxyproline + NAD+ <=> L-1-Pyrroline-3-hydroxy-5-carboxylate + NADH + H+ (R03291, EC 1.5.1.2). Catalysed by pyrroline-5-carboxylate reductase: proC.
* Hydroxyproline <=> L-1-Pyrroline-3-hydroxy-5-carboxylate. Hydroxyproline + NADP+ <=> L-1-Pyrroline-3-hydroxy-5-carboxylate + NADPH + H+ (R03293, EC 1.5.1.2). Catalysed by pyrroline-5-carboxylate reductase: proC.
* alpha-D-Ribose 1-phosphate <=> D-Ribose 5-phosphate (R01057, EC 5.4.2.2, 5.4.2.7). Catalysed by phosphoglucomutase: LN051_07975; phosphopentomutase: deoB (LN051_01215).
* UMP <=> Uracil. UMP + Diphosphate <=> Uracil + 5-Phospho-alpha-D-ribose 1-diphosphate (R00966, EC 2.4.2.9). Catalysed by uracil phosphoribosyltransferase: upp (LN051_03225); pyrimidine operon attenuation protein / uracil phosphoribosyltransferase: pyrR (LN051_07305).
* UMP <=> Uridine. UTP + Uridine <=> UDP + UMP (R00967). Catalysed by uridine kinase: udk.
* UMP <=> Uridine. GTP + Uridine <=> GDP + UMP (R00968, EC 2.7.1.48). Catalysed by uridine kinase: udk.
* UMP <=> Uridine. ITP + Uridine <=> IDP + UMP (R00970). Catalysed by uridine kinase: udk.
* UMP <=> Uridine. dGTP + Uridine <=> dGDP + UMP (R01880). Catalysed by uridine kinase: udk.
* UMP <=> Uridine. dTTP + Uridine <=> dTDP + UMP (R02097). Catalysed by uridine kinase: udk.
* UMP <=> Uridine. dCTP + Uridine <=> dCDP + UMP (R02327). Catalysed by uridine kinase: udk.
* UMP <=> Uridine. dUTP + Uridine <=> dUDP + UMP (R02332). Catalysed by uridine kinase: udk.
* Thiamin diphosphate <=> Thiamin monophosphate. Thiamin diphosphate + H2O <=> Thiamin monophosphate + Orthophosphate (R00615, EC 3.6.1.-). Catalysed by ribosome biogenesis GTPase / thiamine phosphate phosphatase: rsgA.
* Thiamin diphosphate <=> Thiamin triphosphate. Thiamin diphosphate + ADP <=> Thiamin triphosphate + AMP (R11319, EC 2.7.4.3). Catalysed by adenylate kinase: LN051_02720.
* 1-Phosphatidyl-D-myo-inositol <=> Inositol 1-phosphate. 1-Phosphatidyl-D-myo-inositol + H2O <=> Inositol 1-phosphate + 1,2-Diacyl-sn-glycerol (R03332, EC 3.1.4.3). Catalysed by phospholipase C: sph (LN051_01075).
* Inositol 1-phosphate <=> myo-Inositol. Inositol 1-phosphate + H2O <=> myo-Inositol + Orthophosphate (R01185, EC 3.1.3.25). Catalysed by myo-inositol-1(or 4)-monophosphatase: LN051_02350, LN051_07665.
* Links Menaquinol and Menaquinone. 2 Menaquinol + Oxygen + n H+ <=> 2 Menaquinone + 2 H2O + n H+ (R09492, EC 7.1.1.5). Catalysed by cytochrome aa3-600 menaquinol oxidase subunit II: qoxA (LN051_07900); cytochrome aa3-600 menaquinol oxidase subunit I: qoxB (LN051_07905); cytochrome aa3-600 menaquinol oxidase subunit III: qoxC (LN051_07910); cytochrome aa3-600 menaquinol oxidase subunit IV: qoxD (LN051_07915).
* 2-Polyprenyl-6-methoxy-1,4-benzoquinone <=> 2-Polyprenyl-3-methyl-6-methoxy-1,4-benzoquinone. 2-Polyprenyl-6-methoxy-1,4-benzoquinone + S-Adenosyl-L-methionine <=> 2-Polyprenyl-3-methyl-6-methoxy-1,4-benzoquinone + S-Adenosyl-L-homocysteine (R08774). Catalysed by demethylmenaquinone methyltransferase / 2-methoxy-6-polyprenyl-1,4-benzoquinol methylase: LN051_06050.
* Links Ubiquinol and Ubiquinone. 2 Ubiquinol + Oxygen + 4 H+ <=> 2 Ubiquinone + 2 H2O + 4 H+ (R11325, EC 7.1.1.7). Catalysed by cytochrome bd ubiquinol oxidase subunit I: LN051_07770; cytochrome bd ubiquinol oxidase subunit II: LN051_07765.
* L-Homocysteine <=> Hydrogen sulfide. L-Homocysteine + H2O <=> Hydrogen sulfide + Ammonia + 2-Oxobutanoate (R01283, EC 4.4.1.2). Catalysed by cystathionine gamma-lyase / homocysteine desulfhydrase: LN051_10780.
* UDP-N-acetylmuramoyl-L-alanyl-gamma-D-glutamyl-meso-2,6-diaminopimelate <=> UDP-N-acetylmuramoyl-L-alanyl-D-glutamyl-6-carboxy-L-lysyl-D-alanyl-D-alanine. ATP + UDP-N-acetylmuramoyl-L-alanyl-gamma-D-glutamyl-meso-2,6-diaminopimelate + D-Alanyl-D-alanine <=> ADP + Orthophosphate + UDP-N-acetylmuramoyl-L-alanyl-D-glutamyl-6-carboxy-L-lysyl-D-alanyl-D-alanine (R04617, EC 6.3.2.10). Catalysed by UDP-N-acetylmuramoyl-tripeptide--D-alanyl-D-alanine ligase: LN051_03390.
* UDP-N-acetylmuramoyl-L-alanyl-D-glutamyl-6-carboxy-L-lysyl-D-alanyl-D-alanine <=> Undecaprenyl-diphospho-N-acetylmuramoyl-L-alanyl-D-glutamyl-meso-2,6-diaminopimeloyl-D-alanyl-D-alanine. UDP-N-acetylmuramoyl-L-alanyl-D-glutamyl-6-carboxy-L-lysyl-D-alanyl-D-alanine + di-trans,poly-cis-Undecaprenyl phosphate <=> UMP + Undecaprenyl-diphospho-N-acetylmuramoyl-L-alanyl-D-glutamyl-meso-2,6-diaminopimeloyl-D-alanyl-D-alanine (R05630, EC 2.7.8.13). Catalysed by phospho-N-acetylmuramoyl-pentapeptide-transferase: mraY (LN051_07385).
* Undecaprenyl-diphospho-N-acetylmuramoyl-L-alanyl-D-glutamyl-meso-2,6-diaminopimeloyl-D-alanyl-D-alanine <=> Undecaprenyl-diphospho-N-acetylmuramoyl-(N-acetylglucosamine)-L-alanyl-D-glutamyl-meso-2,6-diaminopimeloyl-D-alanyl-D-alanine. Undecaprenyl-diphospho-N-acetylmuramoyl-L-alanyl-D-glutamyl-meso-2,6-diaminopimeloyl-D-alanyl-D-alanine + UDP-N-acetyl-alpha-D-glucosamine <=> Undecaprenyl-diphospho-N-acetylmuramoyl-(N-acetylglucosamine)-L-alanyl-D-glutamyl-meso-2,6-diaminopimeloyl-D-alanyl-D-alanine + UDP (R05032, EC 2.4.1.227). Catalysed by UDP-N-acetylglucosamine--N-acetylmuramyl-(pentapeptide) pyrophosphoryl-undecaprenol N-acetylglucosamine transferase: LN051_06260.
* Sucrose <=> D-Glucose + D-Fructose. Sucrose + H2O <=> D-Fructose + D-Glucose (R00801, EC 3.2.1.26). Catalysed by beta-fructofuranosidase: LN051_03580.
* alpha,alpha'-Trehalose 6-phosphate <=> D-Glucose. H2O + alpha,alpha'-Trehalose 6-phosphate <=> D-Glucose + D-Glucose 6-phosphate (R00837, EC 3.2.1.93). Catalysed by trehalose-6-phosphate hydrolase: LN051_10710.
* D-Glucuronolactone <=> D-Glucarate. D-Glucuronolactone + NAD+ + 2 H2O <=> D-Glucarate + NADH + H+ (R02957, EC 1.2.1.3). Catalysed by aldehyde dehydrogenase (NAD+): LN051_03175.
* O-Succinyl-L-homoserine <=> 2-Oxobutanoate. O-Succinyl-L-homoserine + H2O <=> 2-Oxobutanoate + Succinate + Ammonia (R00999, EC 2.5.1.48). Catalysed by cystathionine gamma-synthase: LN051_11240.
* O-Succinyl-L-homoserine <=> L-Homocysteine. O-Succinyl-L-homoserine + Hydrogen sulfide <=> L-Homocysteine + Succinate (R01288, EC 2.5.1.48). Catalysed by cystathionine gamma-synthase: LN051_11240.
* Indole-3-acetaldehyde <=> Indole-3-acetate. Indole-3-acetaldehyde + NAD+ + H2O <=> Indole-3-acetate + NADH + H+ (R02678, EC 1.2.1.3). Catalysed by aldehyde dehydrogenase (NAD+): LN051_03175.
* 3-Hydroxyanthranilate <=> Cinnavalininate. 2 3-Hydroxyanthranilate + 4 Oxygen <=> Cinnavalininate + 2 Superoxide + 2 Hydrogen peroxide + 2 H+ (R02670, EC 1.11.1.6). Catalysed by catalase: LN051_01630, LN051_06595.
* Nicotinate D-ribonucleotide <=> Nicotinate. Nicotinate D-ribonucleotide + Diphosphate + ADP + Orthophosphate <=> Nicotinate + 5-Phospho-alpha-D-ribose 1-diphosphate + ATP + H2O + H+ (R01724, EC 6.3.4.21). Catalysed by nicotinate phosphoribosyltransferase: LN051_03770.
* Nicotinate D-ribonucleoside <=> Nicotinate. Nicotinate D-ribonucleoside + Orthophosphate <=> Nicotinate + alpha-D-Ribose 1-phosphate + H+ (R02295, EC 2.4.2.1). Catalysed by purine-nucleoside phosphorylase: deoD.
* NAD+ <=> NADP+. ATP + NAD+ <=> ADP + NADP+ (R00104, EC 2.7.1.23). Catalysed by NAD+ kinase: LN051_08250.
* NAD+ <=> Nicotinamide. NAD+ + Histone N6-acetyl-L-lysine + H2O <=> Nicotinamide + Histone-L-lysine + O-Acetyl-ADP-ribose + H+ (R10633, EC 2.3.1.286). Catalysed by NAD-dependent protein deacetylase/lipoamidase: LN051_00370.
* NAD+ <=> Nicotinamide. NAD+ + Protein N6-acetyl-L-lysine + H2O <=> Nicotinamide + Protein lysine + O-Acetyl-ADP-ribose + H+ (R10634, EC 2.3.1.286). Catalysed by NAD-dependent protein deacetylase/lipoamidase: LN051_00370.
* dGDP <=> dGTP. dGTP + Pyruvate <=> dGDP + Phosphoenolpyruvate (R01858, EC 2.7.1.40). Catalysed by pyruvate kinase: pyk.
* dGDP <=> dGMP. ATP + dGMP <=> ADP + dGDP (R02090, EC 2.7.4.8). Catalysed by guanylate kinase: gmk.
* dCDP <=> dCMP. ATP + dCMP <=> ADP + dCDP (R01665, EC 2.7.4.25). Catalysed by CMP/dCMP kinase: cmk.
* Links Enzyme N6-(lipoyl)lysine + 4-Methyl-2-oxopentanoate and [Dihydrolipoyllysine-residue (2-methylpropanoyl)transferase] S-(3-methylbutanoyl)dihydrolipoyllysine. 4-Methyl-2-oxopentanoate + Enzyme N6-(lipoyl)lysine <=> [Dihydrolipoyllysine-residue (2-methylpropanoyl)transferase] S-(3-methylbutanoyl)dihydrolipoyllysine + CO2 (R01702, EC 1.2.4.4). Catalysed by 2-oxoisovalerate dehydrogenase E1 component subunit alpha: LN051_05875; 2-oxoisovalerate dehydrogenase E1 component subunit beta: LN051_05880.
* L-Alanine <=> Pyruvate. L-Alanine + NAD+ + H2O <=> Pyruvate + Ammonia + NADH + H+ (R00396, EC 1.4.1.1). Catalysed by alanine dehydrogenase: ald (LN051_04965).
* L-Alanine <=> D-Alanine (R00401, EC 5.1.1.1). Catalysed by alanine racemase: alr (LN051_03420), alr (LN051_06345).
* 2,3-Dihydroxytoluene <=> 2-Hydroxy-6-keto-2,4-heptadienoate. 2,3-Dihydroxytoluene + Oxygen <=> 2-Hydroxy-6-keto-2,4-heptadienoate (R04089, EC 1.13.11.2). Catalysed by catechol 2,3-dioxygenase: LN051_08845.
* Formate <=> CO2. Formate + NAD+ <=> H+ + CO2 + NADH (R00519, EC 1.17.1.9). Catalysed by formate dehydrogenase major subunit: fdhF (LN051_02360).
* L-Citrulline <=> L-Arginine. L-Arginine + H2O <=> L-Citrulline + Ammonia (R00552, EC 3.5.3.6). Catalysed by arginine deiminase: arcA (LN051_00450).
* N(omega)-Hydroxyarginine <=> Nitric oxide. 2 N(omega)-Hydroxyarginine + Reduced flavodoxin + 2 Oxygen <=> 2 L-Citrulline + 2 Nitric oxide + Oxidized flavodoxin + 2 H2O (R11713, EC 1.14.14.47). Catalysed by nitric-oxide synthase, bacterial: LN051_03765.
* D-Arginine <=> 5-Guanidino-2-oxopentanoate. D-Arginine + 2-Oxo acid <=> 5-Guanidino-2-oxopentanoate + D-Amino acid (R02924, EC 2.6.1.21). Catalysed by D-alanine transaminase: dat.
* L-Arginine <=> N(omega)-Hydroxyarginine. 2 L-Arginine + 2 Reduced flavodoxin + 2 Oxygen <=> 2 N(omega)-Hydroxyarginine + 2 Oxidized flavodoxin + 2 H2O (R11712, EC 1.14.14.47). Catalysed by nitric-oxide synthase, bacterial: LN051_03765.
* L-Citrulline <=> L-Arginine. 2 L-Arginine + 3 Reduced flavodoxin + 4 Oxygen <=> 2 L-Citrulline + 2 Nitric oxide + 3 Oxidized flavodoxin + 4 H2O (R11711, EC 1.14.14.47). Catalysed by nitric-oxide synthase, bacterial: LN051_03765.
* Indole <=> L-Tryptophan. L-Tryptophan + H2O <=> Indole + Pyruvate + Ammonia (R00673, EC 4.1.99.1). Catalysed by tryptophanase: LN051_04300.
* Indole <=> L-Tryptophan. L-Serine + Indole <=> L-Tryptophan + H2O (R00674, EC 4.2.1.20). Catalysed by tryptophan synthase alpha chain: trpA; tryptophan synthase beta chain: trpB.
* Pyridoxamine phosphate <=> Pyridoxamine. ATP + Pyridoxamine <=> ADP + Pyridoxamine phosphate (R02493, EC 2.7.1.35). Catalysed by pyridoxine kinase: thiD.
* D-Gluconic acid <=> 6-Phospho-D-gluconate. ATP + D-Gluconic acid <=> ADP + 6-Phospho-D-gluconate (R01737, EC 2.7.1.12). Catalysed by gluconokinase: gntK (LN051_03680).
* O-Phospho-L-serine <=> L-Cysteine. O-Phospho-L-serine + Hydrogen sulfide <=> L-Cysteine + Orthophosphate (R07274, EC 2.5.1.47). Catalysed by cysteine synthase: cysK.
* Thiamine <=> 5-(2-Hydroxyethyl)-4-methylthiazole + 4-Amino-5-hydroxymethyl-2-methylpyrimidine. Thiamine + H2O <=> 4-Amino-5-hydroxymethyl-2-methylpyrimidine + 5-(2-Hydroxyethyl)-4-methylthiazole + H+ (R02133, EC 3.5.99.2). Catalysed by thiaminase (transcriptional activator TenA): tenA (LN051_03315).
* 4-Amino-5-aminomethyl-2-methylpyrimidine <=> 4-Amino-5-hydroxymethyl-2-methylpyrimidine. 4-Amino-5-aminomethyl-2-methylpyrimidine + H2O <=> 4-Amino-5-hydroxymethyl-2-methylpyrimidine + Ammonia (R09993, EC 3.5.99.2). Catalysed by thiaminase (transcriptional activator TenA): tenA.
* Thymine <=> Thymidine. Thymidine + Orthophosphate <=> Thymine + 2-Deoxy-D-ribose 1-phosphate (R01570, EC 2.4.2.2). Catalysed by pyrimidine-nucleoside phosphorylase: LN051_03100.
* Thymidine <=> dTMP. ATP + Thymidine <=> ADP + dTMP (R01567, EC 2.7.1.21). Catalysed by thymidine kinase: LN051_03190.
* 7,8-Diaminononanoate <=> 8-Amino-7-(carboxyamino)nonanoate. 7,8-Diaminononanoate + CO2 <=> 8-Amino-7-(carboxyamino)nonanoate (R12933, EC 6.3.3.3). Catalysed by dethiobiotin synthetase: bioD.
* 3-Hydroxypimeloyl-CoA <=> 3-Oxopimeloyl-CoA. 3-Hydroxypimeloyl-CoA + NAD+ <=> 3-Oxopimeloyl-CoA + NADH + H+ (R05305, EC 1.1.1.35). Catalysed by 3-hydroxyacyl-CoA dehydrogenase: LN051_00805.
* 3-Oxopimeloyl-CoA <=> Glutaryl-CoA. 3-Oxopimeloyl-CoA + CoA <=> Glutaryl-CoA + Acetyl-CoA (R05586, EC 2.3.1.16). Catalysed by acetyl-CoA acyltransferase: LN051_00800.
* Biotin <=> Biotinyl-5'-AMP. ATP + Biotin <=> Diphosphate + Biotinyl-5'-AMP (R01074, EC 6.3.4.15). Catalysed by BirA family transcriptional regulator, biotin operon repressor / biotin---[acetyl-CoA-carboxylase] ligase: LN051_06110.
* Biotinyl-5'-AMP <=> Holo-[carboxylase]. Biotinyl-5'-AMP + Apo-[carboxylase] <=> AMP + Holo-[carboxylase] (R05145, EC 6.3.4.15). Catalysed by BirA family transcriptional regulator, biotin operon repressor / biotin---[acetyl-CoA-carboxylase] ligase: LN051_06110.
* Urea <=> HCO3-. Urea + 2 H2O <=> HCO3- + 2 Ammonia (R13420, EC 3.5.1.5). Catalysed by urease subunit alpha: ureC (LN051_01490); urease subunit beta: LN051_01485; urease subunit gamma: LN051_01480.
* HCO3- <=> CO2. HCO3- + H+ <=> CO2 + H2O (R10092, EC 4.2.1.1). Catalysed by carbonic anhydrase: LN051_03915.
* Tetrahydrobiopterin <=> 7,8-Dihydrobiopterin. Tetrahydrobiopterin + NADP+ <=> 7,8-Dihydrobiopterin + NADPH + H+ (R11765, EC 1.5.1.3). Catalysed by dihydrofolate reductase: LN051_06220.
* N-Acetylneuraminate <=> N-Acetyl-D-mannosamine. N-Acetylneuraminate <=> N-Acetyl-D-mannosamine + Pyruvate (R01811, EC 4.1.3.3). Catalysed by N-acetylneuraminate lyase: LN051_02455.
* Reduced FMN <=> FMN. Reduced FMN + NADP+ <=> FMN + NADPH + H+ (R05706, EC 1.5.1.38). Catalysed by FMN reductase (NADPH): LN051_11130.
* Molybdoenzyme molybdenum cofactor <=> Guanylyl molybdenum cofactor. Molybdoenzyme molybdenum cofactor + GTP <=> Guanylyl molybdenum cofactor + Diphosphate (R11581, EC 2.7.7.77). Catalysed by molybdenum cofactor guanylyltransferase: mobA (LN051_02535).
* 5-Oxoproline <=> L-Glutamate. ATP + 5-Oxoproline + 2 H2O <=> ADP + Orthophosphate + L-Glutamate (R00251, EC 3.5.2.9). Catalysed by 5-oxoprolinase (ATP-hydrolysing) subunit A: pxpA (LN051_05415).
* Propanoate <=> Propanoyl-CoA. ATP + Propanoate + CoA <=> AMP + Diphosphate + Propanoyl-CoA (R00925, EC 6.2.1.1). Catalysed by acetyl-CoA synthetase: LN051_00590, acsA.
* Propanoate <=> Propanoyl phosphate. ATP + Propanoate <=> ADP + Propanoyl phosphate (R01353, EC 2.7.2.1). Catalysed by acetate kinase: LN051_04955.
* D-Tagatose 6-phosphate <=> D-Tagatose 1,6-bisphosphate. D-Tagatose 6-phosphate + ATP <=> D-Tagatose 1,6-bisphosphate + ADP (R03236, EC 2.7.1.11, 2.7.1.144). Catalysed by 6-phosphofructokinase 1: pfkA; tagatose 6-phosphate kinase: LN051_06385.
* D-Tagatose 1,6-bisphosphate <=> D-Glyceraldehyde 3-phosphate. D-Tagatose 1,6-bisphosphate <=> Glycerone phosphate + D-Glyceraldehyde 3-phosphate (R01069, EC 4.1.2.40). Catalysed by tagatose 1,6-diphosphate aldolase: lacD (LN051_02885).
* D-Tagatose 6-phosphate <=> D-Tagatose 1,6-bisphosphate. CTP + D-Tagatose 6-phosphate <=> CDP + D-Tagatose 1,6-bisphosphate (R03237, EC 2.7.1.11). Catalysed by 6-phosphofructokinase 1: pfkA.
* D-Tagatose 6-phosphate <=> D-Tagatose 1,6-bisphosphate. UTP + D-Tagatose 6-phosphate <=> UDP + D-Tagatose 1,6-bisphosphate (R03238, EC 2.7.1.11). Catalysed by 6-phosphofructokinase 1: pfkA.
* D-Tagatose 6-phosphate <=> D-Tagatose 1,6-bisphosphate. ITP + D-Tagatose 6-phosphate <=> IDP + D-Tagatose 1,6-bisphosphate (R03239, EC 2.7.1.11). Catalysed by 6-phosphofructokinase 1: pfkA.
* myo-Inositol 4-phosphate <=> myo-Inositol. myo-Inositol 4-phosphate + H2O <=> myo-Inositol + Orthophosphate (R01186, EC 3.1.3.25). Catalysed by myo-inositol-1(or 4)-monophosphatase: LN051_02350, LN051_07665.

Name of this pathway: Metabolic pathways - Staphylococcus ratti
KEGG pathway srai01100
